Leptolyngbya_sp.O-77 (paromita98/RECONSTRUCTION-OF-GENOME-SCALE-METABOLIC-MODEL): L-valine degradation III (oxidative Stickland reaction)
Organism: an organism or community that the file does not name
3 reactions and 1 gene.

reaction | equation | compartment | EC | gene rule | PMID
L-Leucine:2-oxoglutarate aminotransferase | 2-Oxoglutarate + L-Leucine ⇌ L-Glutamate + 4MOP | cytosol | 2.6.1.42 | NZ_AP017367_1_1129919_1129038 | -
L-Valine:2-oxoglutarate aminotransferase | 2-Oxoglutarate + L-Valine ⇌ L-Glutamate + 3-Methyl-2-oxobutanoate | cytosol | 2.6.1.42 | NZ_AP017367_1_1129919_1129038 | -
L-Isoleucine:2-oxoglutarate aminotransferase | 2-Oxoglutarate + L-Isoleucine ⇌ L-Glutamate + 3MOP | cytosol | 2.6.1.42 | NZ_AP017367_1_1129919_1129038 | -